# Glycine, serine and threonine metabolism - Bordetella sp. J329
KEGG pathway boj00260
Organism: Bordetella sp. J329 (Prokaryotes > Bacteria > Betaproteobacteria > Bordetella)
Projected from a reference pathway through KEGG orthologs, so not all of it need apply to this organism.
Class: Metabolism > Amino acid metabolism

Threonine biosynthesis, aspartate => homoserine => threonine (module M00018, complete in this genome):
1. L-Aspartate => 4-Phospho-L-aspartate. ATP + L-Aspartate <=> ADP + 4-Phospho-L-aspartate (R00480, EC 2.7.2.4). Catalysed by aspartate kinase: CBF45_11780.
2. 4-Phospho-L-aspartate => L-Aspartate 4-semialdehyde. L-Aspartate 4-semialdehyde + Orthophosphate + NADP+ <=> 4-Phospho-L-aspartate + NADPH + H+ (R02291, EC 1.2.1.11). Catalysed by aspartate-semialdehyde dehydrogenase: CBF45_05275.
3. L-Aspartate 4-semialdehyde <=> L-Homoserine. L-Homoserine + NAD+ <=> L-Aspartate 4-semialdehyde + NADH + H+ (R01773, EC 1.1.1.3). Catalysed by homoserine dehydrogenase: CBF45_11170. Alternatively: L-Homoserine + NADP+ <=> L-Aspartate 4-semialdehyde + NADPH + H+ (R01775, EC 1.1.1.3). Catalysed by homoserine dehydrogenase: CBF45_11170.
4. L-Homoserine => O-Phospho-L-homoserine. ATP + L-Homoserine <=> ADP + O-Phospho-L-homoserine (R01771, EC 2.7.1.39). Catalysed by homoserine kinase type II: CBF45_05225.
5. O-Phospho-L-homoserine => L-Threonine. O-Phospho-L-homoserine + H2O <=> L-Threonine + Orthophosphate (R01466, EC 4.2.3.1). Catalysed by threonine synthase: CBF45_11165.

Ectoine biosynthesis, aspartate => ectoine (module M00033, complete in this genome):
1. L-Aspartate => 4-Phospho-L-aspartate. Reaction R00480 (CBF45_11780), as in step 1 of module M00018.
2. 4-Phospho-L-aspartate => L-Aspartate 4-semialdehyde. Reaction R02291 (CBF45_05275), as in step 2 of module M00018.
3. L-Aspartate 4-semialdehyde => L-2,4-Diaminobutanoate. L-Glutamate + L-Aspartate 4-semialdehyde <=> 2-Oxoglutarate + L-2,4-Diaminobutanoate (R06977, EC 2.6.1.76). Catalysed by diaminobutyrate-2-oxoglutarate transaminase: CBF45_15580.
4. L-2,4-Diaminobutanoate => N(gamma)-Acetyldiaminobutyrate. L-2,4-Diaminobutanoate + Acetyl-CoA <=> N(gamma)-Acetyldiaminobutyrate + CoA (R06978, EC 2.3.1.178). Catalysed by L-2,4-diaminobutyric acid acetyltransferase: CBF45_15585.
5. N(gamma)-Acetyldiaminobutyrate => Ectoine. N(gamma)-Acetyldiaminobutyrate <=> H2O + Ectoine (R06979, EC 4.2.1.108). Catalysed by L-ectoine synthase: ectC (CBF45_15575).

Serine biosynthesis, glycerate-3P => serine (module M00020, complete in this genome):
1. 3-Phospho-D-glycerate <=> 3-Phosphonooxypyruvate. 3-Phospho-D-glycerate + NAD+ <=> 3-Phosphonooxypyruvate + NADH + H+ (R01513, EC 1.1.1.95). Catalysed by D-3-phosphoglycerate dehydrogenase / 2-oxoglutarate reductase: CBF45_15335.
2. 3-Phosphonooxypyruvate <=> O-Phospho-L-serine. O-Phospho-L-serine + 2-Oxoglutarate <=> 3-Phosphonooxypyruvate + L-Glutamate (R04173, EC 2.6.1.52). Catalysed by phosphoserine aminotransferase: CBF45_12090, CBF45_14795.
3. O-Phospho-L-serine => L-Serine. O-Phospho-L-serine + H2O <=> L-Serine + Orthophosphate (R00582, EC 3.1.3.3). Catalysed by phosphoserine phosphatase: CBF45_14060.

Further reactions:
Glycine <=> L-Serine. 5,10-Methylenetetrahydrofolate + Glycine + H2O <=> Tetrahydrofolate + L-Serine (R00945, EC 2.1.2.1). Catalysed by glycine hydroxymethyltransferase: glyA (CBF45_00840), glyA (CBF45_14820).
L-Serine => Pyruvate. L-Serine <=> Pyruvate + Ammonia (R00220, EC 4.3.1.17, 4.3.1.19). Catalysed by threonine dehydratase: CBF45_15250; L-serine/L-threonine ammonia-lyase: CBF45_10520.
Dihydrolipoylprotein => Lipoylprotein. Dihydrolipoylprotein + NAD+ <=> Lipoylprotein + NADH + H+ (R03815, EC 1.8.1.4). Catalysed by dihydrolipoyl dehydrogenase: CBF45_08670, CBF45_08735, CBF45_11295.
Ectoine => 5-Hydroxyectoine. Ectoine + 2-Oxoglutarate + Oxygen <=> 5-Hydroxyectoine + Succinate + CO2 (R08050, EC 1.14.11.55). Catalysed by ectoine hydroxylase: CBF45_15570.
Aminoacetone => Methylglyoxal. Aminoacetone + H2O + Oxygen <=> Methylglyoxal + Ammonia + Hydrogen peroxide (R02529, EC 1.4.3.21). Catalysed by primary-amine oxidase: tynA (CBF45_00455).
L-Threonine => 2-Oxobutanoate. L-Threonine <=> 2-Oxobutanoate + Ammonia (R00996, EC 4.3.1.19). Catalysed by threonine dehydratase: CBF45_15250; L-serine/L-threonine ammonia-lyase: CBF45_10520.
L-Serine <=> D-Serine (R00589, EC 5.1.1.10). Catalysed by amino-acid racemase: CBF45_13310.
L-Serine => Phosphatidylserine. CDP-diacylglycerol + L-Serine <=> CMP + Phosphatidylserine (R01800, EC 2.7.8.8). Catalysed by CDP-diacylglycerol---serine O-phosphatidyltransferase: CBF45_09925.
L-Serine => L-Tryptophan. L-Serine + Indoleglycerol phosphate <=> L-Tryptophan + D-Glyceraldehyde 3-phosphate + H2O (R02722, EC 4.2.1.20). Catalysed by tryptophan synthase alpha chain: CBF45_13880, CBF45_14825; tryptophan synthase beta chain: CBF45_03010, CBF45_12015, CBF45_13885.
D-Glycerate <=> Hydroxypyruvate. D-Glycerate + NAD+ <=> Hydroxypyruvate + NADH + H+ (R01388, EC 1.1.1.81). Catalysed by glyoxylate/hydroxypyruvate reductase: CBF45_16270.
D-Glycerate <=> Hydroxypyruvate. D-Glycerate + NADP+ <=> Hydroxypyruvate + NADPH + H+ (R01392, EC 1.1.1.79, 1.1.1.81). Catalysed by glyoxylate/hydroxypyruvate reductase: CBF45_16270.
D-Glycerate => 2-Phospho-D-glycerate. D-Glycerate + ATP <=> 2-Phospho-D-glycerate + ADP (R08572, EC 2.7.1.165). Catalysed by glycerate 2-kinase: CBF45_15255.
2-Phospho-D-glycerate <=> 3-Phospho-D-glycerate (R01518, EC 5.4.2.11). Catalysed by 2,3-bisphosphoglycerate-dependent phosphoglycerate mutase: gpmA (CBF45_01050).

Other genes on the map:
CBF45_14560: glycine cleavage system protein H [K02437]

Modules complete in this genome:
Serine biosynthesis, glycerate-3P => serine (M00020)
Ectoine biosynthesis, aspartate => ectoine (M00033)
Threonine biosynthesis, aspartate => homoserine => threonine (M00018)
